A KEGG organism pathway
Organism: Allobosea sp. F3-2 (Prokaryotes > Bacteria > Alphaproteobacteria > Allobosea)
Genes are placed on KEGG's reference pathway by orthology. The organism may not use every step.

## Interactions and regulation (reference wiring, genes placed by orthology)
- FQV39_04120 [iscS]/FQV39_04495 [iscS] activates sseA/FQV39_02490 [TST].
- FQV39_04120 [iscS]/FQV39_04495 [iscS] activates FQV39_12640 [tusA].
- moaD binds FQV39_19105 [moeB].
- moaD activates FQV39_26930 [MOCS2B].
- FQV39_04120 [iscS]/FQV39_04495 [iscS] activates FQV39_19105 [moeB].

## Genes
- FQV39_04120: cysteine desulfurase [K04487; EC 2.8.1.7]
- FQV39_04495: cysteine desulfurase [K04487; EC 2.8.1.7]
- FQV39_02490: sulfurtransferase [K01011; EC 2.8.1.1, 2.8.1.2]
- sseA (FQV39_03685): 3-mercaptopyruvate sulfurtransferase [K01011; EC 2.8.1.1, 2.8.1.2]
- FQV39_12640: sulfurtransferase TusA family protein [K04085; EC 2.8.1.-]
- mnmA (FQV39_26420): tRNA 2-thiouridine(34) synthase MnmA [K00566; EC 2.8.1.13]
- FQV39_26930: molybdenum cofactor biosynthesis protein MoaE [K03635; EC 2.8.1.12]
- moaA (FQV39_09665): GTP 3',8-cyclase MoaA [K03639; EC 4.1.99.22]
- moaD (FQV39_26935): molybdopterin converting factor subunit 1 [K03636]
- FQV39_19105: HesA/MoeB/ThiF family protein [K21029; EC 2.7.7.80]
- moaC (FQV39_02380): cyclic pyranopterin monophosphate synthase MoaC [K03637; EC 4.6.1.17]
- FQV39_27635: molybdopterin adenylyltransferase [K03831; EC 2.7.7.75]
- thiS (FQV39_09010): sulfur carrier protein ThiS [K03154]

This pathway is Sulfur relay system - Allobosea sp. F3-2.
KEGG pathway bof04122
Class: Genetic Information Processing > Folding, sorting and degradation

Ubiquitin and ubiquitin-like proteins (Ubls) are signalling messengers that control many cellular functions, such as cell proliferation, apoptosis, and DNA repair. It is suggested that Ub-protein modification evolved from prokaryotic sulfurtransfer systems. Molybdenum cofactor (Moco) and thiamin are sulfur-containing cofactors whose biosynthesis includes a key sulfur transfer step that uses unique sulfur carrier proteins, MoaD and ThiS. Ubiquitin, MoaD, and ThiS are all structurally related proteins whose C-termini are activated through adenylation by homologous E1-like enzymes. s2T biosynthesis may share similar chemistry with Moco and thiamin synthesis. In Saccharomyces cerevisiae, Urm1 and Uba4 function as part of a ubl protein conjugation system, though they have sequence homology to bacterial sulfur-transfer enzymes and the ability to function in sulfur transfer.
